glyoxylate assimilation in Hyphomicrobium nitrativorans
Subsystem of Hyphomicrobium-nitrativorans (paromita98/RECONSTRUCTION-OF-GENOME-SCALE-METABOLIC-MODEL), a genome-scale metabolic model of Hyphomicrobium nitrativorans. It holds 11 reactions and 11 genes.

1. carbonate hydro-lyase (carbon-dioxide-forming) (rxn00102_c0), EC 4.2.1.1
   H+ + H2CO3 <-> CO2 + H2O  (cytosol)
   Genes: NC_022997_1_2106087_2107280 and NC_022997_1_3327119_3325878

2. (3S)-citramalyl-CoA pyruvate-lyase (acetyl-CoA-forming) (rxn00177_c0), EC 4.1.3.25
   L-Citramalyl-CoA <-> Pyruvate + H+ + Acetyl-CoA  (cytosol)
   Genes: NC_022997_1_3287331_3288227

3. (3S)-3-carboxy-3-hydroxypropanoyl-CoA glyoxylate-lyase (acetyl-CoA-forming) (rxn00331_c0), EC 4.1.3.24
   Malyl-CoA <-> Glyoxalate + Acetyl-CoA  (cytosol)
   Genes: NC_022997_1_3287331_3288227

4. Acetyl-CoA carbon-dioxide ligase (rxn05321_c0), EC 2.1.3.15
   Acetyl-CoA + carboxybiotin -> Malonyl-CoA + BIOT  (cytosol)
   Genes: NC_022997_1_142739_143695 and NC_022997_1_3603463_3602609

5. 3-oxopropanoate:NADP+ oxidoreductase (CoA-malonylating) (rxn00532_c0), EC 1.2.1.18
   NADP + CoA + 3-Oxopropanoate <-> H+ + NADPH + Malonyl-CoA  (cytosol)
   Genes: NC_022997_1_2169738_2168290

6. Acetyl-CoA:carbon-dioxide ligase (ADP-forming) (rxn06673_c0), EC 2.1.3.15
   Acetyl-CoA + Carboxybiotin-carboxyl-carrier protein -> Malonyl-CoA + Holo-[carboxylase]  (cytosol)
   Genes: NC_022997_1_142739_143695 and NC_022997_1_3603463_3602609

7. biotin-carboxyl-carrier-protein:carbon-dioxide ligase (ADP-forming) (rxn06672_c0), EC 6.3.4.14
   ATP + H2CO3 + Holo-[carboxylase] -> H+ + ADP + Phosphate + Carboxybiotin-carboxyl-carrier protein  (cytosol)
   Genes: NC_022997_1_1104429_1105760 or NC_022997_1_1811331_1812785

8. L-erythro-3-Methylmalyl-CoA glyoxylate-lyase (propanoyl-CoA-forming) (rxn00682_c0), EC 4.1.3.24
   H+ + Glyoxalate + Propionyl-CoA <-> L-erythro-3-Methylmalyl-CoA  (cytosol)
   Genes: NC_022997_1_3287331_3288227

9. rxn03440 (rxn03440_c0), EC 4.2.1.148
   L-erythro-3-Methylmalyl-CoA <-> H2O + Mesaconyl-CoA  (cytosol)
   Genes: NC_022997_1_387817_386774

10. 3-Hydroxypropionyl-CoA hydro-lyase (rxn02181_c0), EC 4.2.1.17
   3-Hydroxypropanoyl-CoA <-> H2O + Acrylyl-CoA  (cytosol)
   Genes: NC_022997_1_2403845_2401908

11. 3-hydroxypropionate:NADP+ oxidoreductase (rxn16149_c0), EC 1.1.1.298
   H+ + NADPH + 3-Oxopropanoate -> NADP + Hydracrylic acid  (cytosol)
   Genes: NC_022997_1_1586587_1587174

Genes: NC_022997_1_2106087_2107280, NC_022997_1_3327119_3325878, NC_022997_1_3287331_3288227, NC_022997_1_2169738_2168290, NC_022997_1_2403845_2401908, NC_022997_1_387817_386774, NC_022997_1_142739_143695, NC_022997_1_3603463_3602609, NC_022997_1_1104429_1105760, NC_022997_1_1811331_1812785, NC_022997_1_1586587_1587174